AGORA2 Escherichia coli 2850400: Beta-alanine metabolism
Organism: Escherichia coli 2850400
8 reactions and 20 genes.

reaction | equation | compartment | EC | gene rule | PMID
Aminobutyraldehyde Dehydrogenase | 4-Aminobutanal + H2O + NAD+ => 4-Aminobutanoate + 2 H+ + NADH | cytosol | 1.2.1.-, 1.2.1.19, 1.2.1.3 | (WP_001075711.1 or WP_001715227.1 or WP_000183978.1 or WP_000153502.1) or EC2850400_RS16095 or (WP_001715749.1 or WP_001289162.1 or EC2850400_RS05810) or EC2850400_RS16225 | -
4-Aminobutyraldehyde:nad[c]+ oxidoreductase | 4-Aminobutanal + H2O + NADP+ <=> 4-Aminobutanoate + 2 H+ + NADPH | cytosol | 1.2.1.3 | WP_001715227.1 or WP_001075711.1 or WP_000153502.1 or WP_000183978.1 | -
Aspartate 1-Decarboxylase | L-aspartate + H+ => beta-alanine + CO2 | cytosol | 4.1.1.11, 4.1.1.15 | 1116018.3.126.peg | -
beta-Alanyl-N(pai)-methyl-L-histidine hydrolase | Anserine + H2O <=> 3-Methylhistidine + beta-alanine | cytosol | - | WP_000444561.1 | -
N-(D-1-carboxyethyl)-beta-alanine:NAD+ oxidoreductase(beta-alanine-forming) | beta-Alanopine + H2O + NAD+ <=> beta-alanine + H+ + NADH + Pyruvate | cytosol | - | EC2850400_RS23195 or WP_000624375.1 or EC2850400_RS26435 or EC2850400_RS0126055 | -
N-Acetyl-beta-alanine amidohydrolase | H2O + N-Acetyl-beta-alanine <=> Acetate + beta-alanine | cytosol | - | WP_000271155.1 or EC2850400_RS20295 or WP_001324786.1 | -
beta-Alanyl-CoA cmmonia-lyase | beta-Alanyl-CoA <=> H+ + Ammonium + acryloyl-CoA(4-) | cytosol | - | WP_001230081.1 or EC2850400_RS03145 | -
Beta-Aminopropion Aldehyde:NAD+ Oxidoreductase | beta-Aminopropion aldehyde + H2O + NAD+ => beta-alanine + 2 H+ + NADH | cytosol | - | (WP_000153502.1 or WP_000183978.1 or WP_001715227.1 or WP_001075711.1) or EC2850400_RS16225 | -